One subsystem of Latilactobacillus_curvatus_ELA214060_testmultiplegenomes (TheMEMOLab/SalmonMicrobialGenomeAtlas_SMGA), a genome-scale metabolic model of Latilactobacillus curvatus: 46 reactions and 32 genes.

- N-acetylmuramate 6-phosphate + H2O => N-acetyl-D-glucosamine 6-phosphate(2-) + D-lactate in the cytosol. N-acetylmuramate 6-phosphate hydrolase (EC 4.2.1.126), encoded by Latilactobacillus_curvatus_ELA214060__testmultiplegenomes.RAST.CDS.205.
- N-Acetyl-D-glucosamine(anhydrous)N-Acetylmuramyl-tripeptide + H2O => L-alanine-D-glutamate-meso-2,6-diaminoheptanedioate + N-Acetyl-D-glucosamine(anhydrous)N-Acetylmuramic acid in the cytosol. N-Acetyl-D-glucosamine(anhydrous)N-Acetylmuramyl-tripeptide amidase, encoded by Latilactobacillus_curvatus_ELA214060__testmultiplegenomes.RAST.CDS.297 or Latilactobacillus_curvatus_ELA214060__testmultiplegenomes.RAST.CDS.1477.
- 1,6-anhydrous-N-Acetylmuramyl-tripeptide + H2O => L-alanine-D-glutamate-meso-2,6-diaminoheptanedioate + 1,6-anhydrous-N-Acetylmuramate in the cytosol. anhydrous-N-Acetylmuramyl-tripeptide amidase, encoded by Latilactobacillus_curvatus_ELA214060__testmultiplegenomes.RAST.CDS.297 or Latilactobacillus_curvatus_ELA214060__testmultiplegenomes.RAST.CDS.1477.
- 1,6-anhydrous-N-Acetylmuramyl-tetrapeptide + H2O => L-alanine-D-glutamate-meso-2,6-diaminoheptanedioate-D-alanine + 1,6-anhydrous-N-Acetylmuramate in the cytosol. anhydrous-N-Acetylmuramyl-tetrapeptide amidase, encoded by Latilactobacillus_curvatus_ELA214060__testmultiplegenomes.RAST.CDS.297 or Latilactobacillus_curvatus_ELA214060__testmultiplegenomes.RAST.CDS.1477.
- Acetyl-CoA + D-Glucosamine 1-phosphate => N-Acetyl-D-glucosamine 1-phosphate + CoA + H+ in the cytosol. glucosamine-1-phosphate N-acetyltransferase (EC 2.3.1.157, 2.3.1.4), encoded by Latilactobacillus_curvatus_ELA214060__testmultiplegenomes.RAST.CDS.396 and Latilactobacillus_curvatus_ELA214060__testmultiplegenomes.RAST.CDS.396.
- ATP + Ammonium + Undecaprenyl-diphospho-N-acetylmuramoyl-(N-acetylglucosamine)-L-alanyl-D-glutamyl-L-lysyl-D-alanyl-D-alanine => ADP + H+ + phosphate + Undecaprenyl-diphospho-N-acetylmuramoyl-(N-acetylglucosamine)-L-alanyl-D-glutaminyl-L-lysyl-D-alanyl-D-alanine in the cytosol. glutamine synthetase (uaaAgld) (EC 6.3.1.2), encoded by Latilactobacillus_curvatus_ELA214060__testmultiplegenomes.RAST.CDS.572.
- H2O + two disacharide linked murein units, pentapeptide crosslinked tetrapeptide (A2pm->D-ala) (middle of chain) <=> D-alanine + two disacharide linked murein units, tetrapeptide corsslinked tetrapeptide (A2pm->D-ala) (middle of chain) in the cytosol. murein D,D-carboxypeptidase (murein5px4p) (periplasm), encoded by Latilactobacillus_curvatus_ELA214060__testmultiplegenomes.RAST.CDS.70 or Latilactobacillus_curvatus_ELA214060__testmultiplegenomes.RAST.CDS.395.
- 45 D-alanine + 45 ATP + Prenol-45n teichoic acid => 45 AMP + 45 H2O + 45 Diphosphate + Prenol-45n teichoic acid-alanine substituted in the cytosol. D-alanine-polyphosphoribitol ligase, encoded by Latilactobacillus_curvatus_ELA214060__testmultiplegenomes.RAST.CDS.159 and Latilactobacillus_curvatus_ELA214060__testmultiplegenomes.RAST.CDS.157 and Latilactobacillus_curvatus_ELA214060__testmultiplegenomes.RAST.CDS.158 and Latilactobacillus_curvatus_ELA214060__testmultiplegenomes.RAST.CDS.156.
- H2O + two linked disacharide pentapeptide and tetrapeptide murein units (uncrosslinked, middle of chain) <=> D-alanine + two linked disacharide tetrapeptide murein units (uncrosslinked, middle of chain) in the cytosol. murein D,D-carboxypeptidase (murein5p4p) (periplasm), encoded by Latilactobacillus_curvatus_ELA214060__testmultiplegenomes.RAST.CDS.395 or Latilactobacillus_curvatus_ELA214060__testmultiplegenomes.RAST.CDS.70.
- 24 D-alanine + 24 ATP + Myristoyllipoteichoic acid (n=24), linked, unsubstituted => 24 AMP + 24 H2O + Myristoyllipoteichoic acid (n=24), linked, D-alanine substituted + 24 Diphosphate in the cytosol. Myristoyl-lipoteichoic acid synthesis n=24 unlinked D-alanine substituted, encoded by Latilactobacillus_curvatus_ELA214060__testmultiplegenomes.RAST.CDS.159.
- 24 D-alanine + 24 ATP + Palmitoyllipoteichoic acid (n=24), linked, unsubstituted => 24 AMP + 24 H2O + Palmitoyllipoteichoic acid (n=24), linked, D-alanine substituted + 24 Diphosphate in the cytosol. Palmitoyl-lipoteichoic acid synthesis n=24 unlinked D-alanine substituted, encoded by Latilactobacillus_curvatus_ELA214060__testmultiplegenomes.RAST.CDS.159.
- 24 D-alanine + 24 ATP + Stearoyllipoteichoic acid (n=24), linked, unsubstituted => 24 AMP + 24 H2O + 24 Diphosphate + Stearoyllipoteichoic acid (n=24), linked, D-alanine substituted in the cytosol. Stearoyl-lipoteichoic acid synthesis n=24 unlinked D-alanine substituted, encoded by Latilactobacillus_curvatus_ELA214060__testmultiplegenomes.RAST.CDS.159.
- Anteisopentadecanoyllipoteichoic acid (n=24), linked, unsubstituted + 24 D-alanine + 24 ATP => Anteisopentadecanoyllipoteichoic acid (n=24), linked, D-alanine substituted + 24 AMP + 24 H2O + 24 Diphosphate in the cytosol. Anteisopentadecanoyl-lipoteichoic acid synthesis n=24 unlinked D-alanine substituted, encoded by Latilactobacillus_curvatus_ELA214060__testmultiplegenomes.RAST.CDS.159.
- Anteisoheptadecanoyllipoteichoic acid (n=24), linked, unsubstituted + 24 D-alanine + 24 ATP => Anteisoheptadecanoyllipoteichoic acid (n=24), linked, D-alanine substituted + 24 AMP + 24 H2O + 24 Diphosphate in the cytosol. Anteisoheptadecanoyl-lipoteichoic acid synthesis n=24 unlinked D-alanine substituted, encoded by Latilactobacillus_curvatus_ELA214060__testmultiplegenomes.RAST.CDS.159.
- 24 D-alanine + 24 ATP + Isotetradecanoyllipoteichoic acid (n=24), linked, unsubstituted => 24 AMP + 24 H2O + Isotetradecanoyllipoteichoic acid (n=24), linked, D-alanine substituted + 24 Diphosphate in the cytosol. Isotetradecanoyl-lipoteichoic acid synthesis n=24 unlinked D-alanine substituted, encoded by Latilactobacillus_curvatus_ELA214060__testmultiplegenomes.RAST.CDS.159.
- 24 D-alanine + 24 ATP + Isopentadecanoyllipoteichoic acid (n=24), linked, unsubstituted => 24 AMP + 24 H2O + Isopentadecanoyllipoteichoic acid (n=24), linked, D-alanine substituted + 24 Diphosphate in the cytosol. Isopentadecanoyl-lipoteichoic acid synthesis n=24 unlinked D-alanine substituted, encoded by Latilactobacillus_curvatus_ELA214060__testmultiplegenomes.RAST.CDS.159.
- 24 D-alanine + 24 ATP + Isohexadecanoyllipoteichoic acid (n=24), linked, unsubstituted => 24 AMP + 24 H2O + Isohexadecanoyllipoteichoic acid (n=24), linked, D-alanine substituted + 24 Diphosphate in the cytosol. Isohexadecanoyl-lipoteichoic acid synthesis n=24 unlinked D-alanine substituted, encoded by Latilactobacillus_curvatus_ELA214060__testmultiplegenomes.RAST.CDS.159.
- 24 D-alanine + 24 ATP + Isoheptadecanoyllipoteichoic acid (n=24), linked, unsubstituted => 24 AMP + 24 H2O + Isoheptadecanoyllipoteichoic acid (n=24), linked, D-alanine substituted + 24 Diphosphate in the cytosol. Isoheptadecanoyl-lipoteichoic acid synthesis n=24 unlinked D-alanine substituted, encoded by Latilactobacillus_curvatus_ELA214060__testmultiplegenomes.RAST.CDS.159.
- H2O + three disacharide linked murein units (tetrapeptide crosslinked tetrapeptide (A2pm->D-ala) & tetrapeptide corsslinked tetrapepti... <Preview truncated at 128 characters> <=> three disacharide linked murein units (tetrapeptide crosslinked tetrapeptide (A2pm->D-ala), one uncrosslinked tetrapaptide) (mid... <Preview truncated at 128 characters> in the cytosol. murein D,D-endopeptidase (murein4px4px4p) (periplasm), encoded by Latilactobacillus_curvatus_ELA214060__testmultiplegenomes.RAST.CDS.70 or Latilactobacillus_curvatus_ELA214060__testmultiplegenomes.RAST.CDS.395.
- D-Glucosamine 1-phosphate <=> D-Glucosamine 6-phosphate in the cytosol. phosphoglucosamine mutase (EC 5.4.2.10), encoded by Latilactobacillus_curvatus_ELA214060__testmultiplegenomes.RAST.CDS.608 or Latilactobacillus_curvatus_ELA214060__testmultiplegenomes.RAST.CDS.1581.
- dTDP-4-dehydro-6-deoxy-alpha-D-glucose(2-) => dTDP-4-dehydro-6-deoxy-L-mannose(2-) in the cytosol. DTDP-4-Dehydrorhamnose 3, 5-Epimerase (EC 5.1.3.13), encoded by Latilactobacillus_curvatus_ELA214060__testmultiplegenomes.RAST.CDS.4.
- GDP-L-rhamnose + NADP+ <=> GDP-4-oxo-L-rhamnose + H+ + NADPH in the cytosol. dTDP-6-deoxy-L-mannose:NADP+ 4-oxidoreductase, encoded by Latilactobacillus_curvatus_ELA214060__testmultiplegenomes.RAST.CDS.744 or Latilactobacillus_curvatus_ELA214060__testmultiplegenomes.RAST.CDS.1748 or Latilactobacillus_curvatus_ELA214060__testmultiplegenomes.RAST.CDS.11 or Latilactobacillus_curvatus_ELA214060__testmultiplegenomes.RAST.CDS.312 or Latilactobacillus_curvatus_ELA214060__testmultiplegenomes.RAST.CDS.19.
- Myristoyllipoteichoic acid (n=24), linked, unsubstituted + 24 UDP-N-acetyl-alpha-D-glucosamine(2-) <=> 24 H+ + Myristoyllipoteichoic acid (n=24), linked, N-acetyl-D-glucosamine + 24 UDP in the cytosol. myristoyl-lipoteichoic acid synthesis (n=24), linked, N-acetylglucosamine substituted, encoded by Latilactobacillus_curvatus_ELA214060__testmultiplegenomes.RAST.CDS.1183.
- Palmitoyllipoteichoic acid (n=24), linked, unsubstituted + 24 UDP-N-acetyl-alpha-D-glucosamine(2-) <=> 24 H+ + Palmitoyllipoteichoic acid (n=24), linked, N-acetyl-D-glucosamine + 24 UDP in the cytosol. palmitoyl-lipoteichoic acid synthesis (n=24), linked, N-acetylglucosamine substituted, encoded by Latilactobacillus_curvatus_ELA214060__testmultiplegenomes.RAST.CDS.1183.
- Stearoyllipoteichoic acid (n=24), linked, unsubstituted + 24 UDP-N-acetyl-alpha-D-glucosamine(2-) <=> 24 H+ + Stearoyllipoteichoic acid (n=24), linked, N-acetyl-D-glucosamine + 24 UDP in the cytosol. stearoyl-lipoteichoic acid synthesis (n=24), linked, N-acetylglucosamine substituted, encoded by Latilactobacillus_curvatus_ELA214060__testmultiplegenomes.RAST.CDS.1183.
- Anteisopentadecanoyllipoteichoic acid (n=24), linked, unsubstituted + 24 UDP-N-acetyl-alpha-D-glucosamine(2-) <=> Anteisopentadecanoyllipoteichoic acid (n=24), linked, N-acetyl-D-glucosamine + 24 H+ + 24 UDP in the cytosol. anteisopentadecanoyl-lipoteichoic acid synthesis (n=24), linked, N-acetylglucosamine substituted, encoded by Latilactobacillus_curvatus_ELA214060__testmultiplegenomes.RAST.CDS.1183.
- Isotetradecanoyllipoteichoic acid (n=24), linked, unsubstituted + 24 UDP-N-acetyl-alpha-D-glucosamine(2-) <=> 24 H+ + Isotetradecanoyllipoteichoic acid (n=24), linked, N-acetyl-D-glucosamine + 24 UDP in the cytosol. isotetradecanoyl-lipoteichoic acid synthesis (n=24), linked, N-acetylglucosamine substituted, encoded by Latilactobacillus_curvatus_ELA214060__testmultiplegenomes.RAST.CDS.1183.
- Isopentadecanoyllipoteichoic acid (n=24), linked, unsubstituted + 24 UDP-N-acetyl-alpha-D-glucosamine(2-) <=> 24 H+ + Isopentadecanoyllipoteichoic acid (n=24), linked, N-acetyl-D-glucosamine + 24 UDP in the cytosol. isopentadecanoyl-lipoteichoic acid synthesis (n=24), linked, N-acetylglucosamine substituted, encoded by Latilactobacillus_curvatus_ELA214060__testmultiplegenomes.RAST.CDS.1183.
- Isohexadecanoyllipoteichoic acid (n=24), linked, unsubstituted + 24 UDP-N-acetyl-alpha-D-glucosamine(2-) <=> 24 H+ + Isohexadecanoyllipoteichoic acid (n=24), linked, N-acetyl-D-glucosamine + 24 UDP in the cytosol. isohexadecanoyl-lipoteichoic acid synthesis (n=24), linked, N-acetylglucosamine substituted, encoded by Latilactobacillus_curvatus_ELA214060__testmultiplegenomes.RAST.CDS.1183.
- D-Alanyl-D-alanine + ATP + UDP-N-acetylmuramoyl-L-alanyl-gamma-D-glutamyl-L-lysine <=> ADP + H+ + phosphate + UDP-N-acetylmuramoyl-L-alanyl-gamma-D-glutamyl-L-lysyl-D-alanyl-D-alanine in the cytosol. UDP-N-acetylmuramoyl-L-alanyl-D-glutamyl-L-lysine:alanyl-D-alanine, encoded by Latilactobacillus_curvatus_ELA214060__testmultiplegenomes.RAST.CDS.420.
- UDP-N-acetylmuramoyl-L-alanyl-gamma-D-glutamyl-L-lysyl-D-alanyl-D-alanine + Undecaprenyl phosphate => Undecaprenyl-diphospho-N-acetylmuramoyl-L-alanyl-gamma-D-glutamyl-L-lysyl-D-alanyl-D-alanine + UMP in the cytosol. phospho-N-acetylmuramoyl-pentapeptide-transferase (gamma-glutamate) (EC 2.7.8.13), encoded by Latilactobacillus_curvatus_ELA214060__testmultiplegenomes.RAST.CDS.1518.
- Undecaprenyl-diphospho-N-acetylmuramoyl-L-alanyl-gamma-D-glutamyl-L-lysyl-D-alanyl-D-alanine + UDP-N-acetyl-alpha-D-glucosamine(2-) => H+ + Undecaprenyl-diphospho-N-acetylmuramoyl-(N-acetylglucosamine)-L-alanyl-gamma-D-glutamyl-L-lysyl-D-alanyl-D-alanine + UDP in the cytosol. UDP-N-acetylglucosamine-N-acetylmuramyl-(pentapeptide)pyrophosphoryl-undecaprenol N-acetylglucosamine transferase (EC 2.4.1.227), encoded by Latilactobacillus_curvatus_ELA214060__testmultiplegenomes.RAST.CDS.1516.
- ATP + Ammonium + Undecaprenyl-diphospho-N-acetylmuramoyl-(N-acetylglucosamine)-L-alanyl-gamma-D-glutamyl-L-lysyl-D-alanyl-D-alanine => ADP + H+ + phosphate + Undecaprenyl-diphospho-N-acetylmuramoyl-(N-acetylglucosamine)-L-alanyl-D-isoglutaminyl-L-lysyl-D-alanyl-D-alanine in the cytosol. glutamine synthetase (uaaGgla) (EC 6.3.1.2, 6.3.5.-), encoded by Latilactobacillus_curvatus_ELA214060__testmultiplegenomes.RAST.CDS.572.
- H+ + NADPH + UDP-N-acetyl-3-O-(1-carboxyvinyl)-D-glucosamine => NADP+ + UDP-N-acetylmuramate in the cytosol. UDP-N-acetylenolpyruvoylglucosamine reductase (EC 1.3.1.98), encoded by Latilactobacillus_curvatus_ELA214060__testmultiplegenomes.RAST.CDS.588.
- L-alanine + ATP + UDP-N-acetylmuramate => ADP + H+ + phosphate + UDP-N-acetylmuramoyl-L-alanine in the cytosol. UDP-N-acetylmuramoyl-L-alanine synthetase (EC 6.3.2.8), encoded by Latilactobacillus_curvatus_ELA214060__testmultiplegenomes.RAST.CDS.1403.
- ATP + D-Glutamate + UDP-N-acetylmuramoyl-L-alanine => ADP + H+ + phosphate + UDP-N-acetylmuramoyl-L-alanyl-D-glutamate in the cytosol. UDP-N-acetylmuramoyl-L-alanyl-D-glutamate synthetase (EC 6.3.2.9), encoded by Latilactobacillus_curvatus_ELA214060__testmultiplegenomes.RAST.CDS.1517.
- ATP + L-lysine + UDP-N-acetylmuramoyl-L-alanyl-D-glutamate <=> ADP + H+ + phosphate + UDP-N-acetylmuramoyl-L-alanyl-alpha-D-glutamyl-L-lysine in the cytosol. UDP-N-acetylmuramoyl-L-alanyl-D-glutamate:L-lysine ligase, encoded by Latilactobacillus_curvatus_ELA214060__testmultiplegenomes.RAST.CDS.71.
- meso-2,6-Diaminoheptanedioate + ATP + UDP-N-acetylmuramoyl-L-alanyl-D-glutamate => ADP + H+ + phosphate + UDP-N-acetylmuramoyl-L-alanyl-D-gamma-glutamyl-meso-2,6-diaminopimelate in the cytosol. UDP-N-acetylmuramoyl-L-alanyl-D-glutamyl-meso-2,6-diaminopimelate synthetase (EC 6.3.2.13), no gene assigned.
- D-Alanyl-D-alanine + ATP + UDP-N-acetylmuramoyl-L-alanyl-D-gamma-glutamyl-meso-2,6-diaminopimelate => ADP + H+ + phosphate + UDP-N-acetylmuramoyl-L-alanyl-D-glutamyl-meso-2,6-diaminopimeloyl-D-alanyl-D-alanine in the cytosol. UDP-N-acetylmuramoyl-L-alanyl-D-glutamyl-meso-2,6-diaminopimeloyl-D-alanyl-D-alanine synthetase (EC 6.3.2.10), encoded by Latilactobacillus_curvatus_ELA214060__testmultiplegenomes.RAST.CDS.420.
- Undecaprenyl phosphate + UDP-N-acetylmuramoyl-L-alanyl-D-glutamyl-meso-2,6-diaminopimeloyl-D-alanyl-D-alanine => Undecaprenyl-diphospho-N-acetylmuramoyl-L-alanyl-D-glutamyl-meso-2,6-diaminopimeloyl-D-alanyl-D-alanine + UMP in the cytosol. phospho-N-acetylmuramoyl-pentapeptide-transferase (meso-2,6-diaminopimelate) (EC 2.7.8.13), encoded by Latilactobacillus_curvatus_ELA214060__testmultiplegenomes.RAST.CDS.1518.
- UDP-N-acetyl-alpha-D-glucosamine(2-) + Undecaprenyl-diphospho-N-acetylmuramoyl-L-alanyl-D-glutamyl-meso-2,6-diaminopimeloyl-D-alanyl-D-alanine => H+ + Undecaprenyl-diphospho-N-acetylmuramoyl-(N-acetylglucosamine)-L-ala-D-glu-meso-2,6-diaminopimeloyl-D-ala-D-ala + UDP in the cytosol. UDP-N-acetylglucosamine-N-acetylmuramyl-(pentapeptide)pyrophosphoryl-undecaprenol N-acetylglucosamine transferase (EC 2.4.1.227), encoded by Latilactobacillus_curvatus_ELA214060__testmultiplegenomes.RAST.CDS.1516.
- ATP + Ammonium + Undecaprenyl-diphospho-N-acetylmuramoyl-(N-acetylglucosamine)-L-ala-D-glu-meso-2,6-diaminopimeloyl-D-ala-D-ala => ADP + H+ + phosphate + Undecaprenyl-diphospho-N-acetylmuramoyl-(N-acetylglucosamine)-L-alanyl-D-glutaminyl-meso-2,6-diaminopimeloyl-D-alanyl-D-alanine in the cytosol. glutamine synthetase (uaagmda) (EC 6.3.1.2), encoded by Latilactobacillus_curvatus_ELA214060__testmultiplegenomes.RAST.CDS.572.
- Peptidoglycan polymer (n-1 subunits) + H+ + Undecaprenyl-diphospho-N-acetylmuramoyl-(N-acetylglucosamine)-L-ala-D-glu-meso-2,6-diaminopimeloyl-D-ala-D-ala => Peptidoglycan polymer (n subunits) + CO2 + Undecaprenyl diphosphate in the cytosol. Peptidoglycan subunit synthesis, encoded by Latilactobacillus_curvatus_ELA214060__testmultiplegenomes.RAST.CDS.1332 or Latilactobacillus_curvatus_ELA214060__testmultiplegenomes.RAST.CDS.1386 or Latilactobacillus_curvatus_ELA214060__testmultiplegenomes.RAST.CDS.1437.
- H2O + Undecaprenyl diphosphate => H+ + phosphate + Undecaprenyl phosphate in the cytosol. undecaprenyl-diphosphatase, encoded by Latilactobacillus_curvatus_ELA214060__testmultiplegenomes.RAST.CDS.799.
- UDP-N-acetyl-alpha-D-glucosamine(2-) + Undecaprenyl phosphate => UMP + Undecaprenyl diphospho N-acetyl-glucosamine in the cytosol. UDP-N-acetylglucosamine:undecaprenylphosphate N-acetylglucosamine -1-phosphate transferase, encoded by Latilactobacillus_curvatus_ELA214060__testmultiplegenomes.RAST.CDS.1183.
- H2O + UDP-N-acetylmuramoyl-L-alanyl-D-gamma-glutamyl-meso-2,6-diaminopimelate-D-alanine => D-alanine + UDP-N-acetylmuramoyl-L-alanyl-D-gamma-glutamyl-meso-2,6-diaminopimelate in the cytosol. UDP-N-acetylmuramoyl-L-alanyl-D-gamma-glutamyl-meso-2,6-diaminopimelate-D-alanine L,D-carboxypeptidase, encoded by Latilactobacillus_curvatus_ELA214060__testmultiplegenomes.RAST.CDS.1035.

Genes: Latilactobacillus_curvatus_ELA214060__testmultiplegenomes.RAST.CDS.1183, Latilactobacillus_curvatus_ELA214060__testmultiplegenomes.RAST.CDS.205, Latilactobacillus_curvatus_ELA214060__testmultiplegenomes.RAST.CDS.297, Latilactobacillus_curvatus_ELA214060__testmultiplegenomes.RAST.CDS.1477, Latilactobacillus_curvatus_ELA214060__testmultiplegenomes.RAST.CDS.159, Latilactobacillus_curvatus_ELA214060__testmultiplegenomes.RAST.CDS.157, Latilactobacillus_curvatus_ELA214060__testmultiplegenomes.RAST.CDS.158, Latilactobacillus_curvatus_ELA214060__testmultiplegenomes.RAST.CDS.156, Latilactobacillus_curvatus_ELA214060__testmultiplegenomes.RAST.CDS.71, Latilactobacillus_curvatus_ELA214060__testmultiplegenomes.RAST.CDS.396, Latilactobacillus_curvatus_ELA214060__testmultiplegenomes.RAST.CDS.572, Latilactobacillus_curvatus_ELA214060__testmultiplegenomes.RAST.CDS.70, Latilactobacillus_curvatus_ELA214060__testmultiplegenomes.RAST.CDS.395, Latilactobacillus_curvatus_ELA214060__testmultiplegenomes.RAST.CDS.1518, Latilactobacillus_curvatus_ELA214060__testmultiplegenomes.RAST.CDS.1332, Latilactobacillus_curvatus_ELA214060__testmultiplegenomes.RAST.CDS.1386, Latilactobacillus_curvatus_ELA214060__testmultiplegenomes.RAST.CDS.1437, Latilactobacillus_curvatus_ELA214060__testmultiplegenomes.RAST.CDS.608, Latilactobacillus_curvatus_ELA214060__testmultiplegenomes.RAST.CDS.1581, Latilactobacillus_curvatus_ELA214060__testmultiplegenomes.RAST.CDS.4, Latilactobacillus_curvatus_ELA214060__testmultiplegenomes.RAST.CDS.744, Latilactobacillus_curvatus_ELA214060__testmultiplegenomes.RAST.CDS.1748, Latilactobacillus_curvatus_ELA214060__testmultiplegenomes.RAST.CDS.11, Latilactobacillus_curvatus_ELA214060__testmultiplegenomes.RAST.CDS.312, Latilactobacillus_curvatus_ELA214060__testmultiplegenomes.RAST.CDS.19, Latilactobacillus_curvatus_ELA214060__testmultiplegenomes.RAST.CDS.420, Latilactobacillus_curvatus_ELA214060__testmultiplegenomes.RAST.CDS.1516, Latilactobacillus_curvatus_ELA214060__testmultiplegenomes.RAST.CDS.1517, Latilactobacillus_curvatus_ELA214060__testmultiplegenomes.RAST.CDS.1403, Latilactobacillus_curvatus_ELA214060__testmultiplegenomes.RAST.CDS.588, Latilactobacillus_curvatus_ELA214060__testmultiplegenomes.RAST.CDS.799, Latilactobacillus_curvatus_ELA214060__testmultiplegenomes.RAST.CDS.1035

Subsystem: Cell wall biosynthesis